Alanine and aspartate metabolism in Staphylococcus aureus M1092
Subsystem of AGORA2 Staphylococcus aureus M1092, a genome-scale metabolic model of Staphylococcus aureus M1092, version 2.01. It holds 8 reactions and 8 genes.

1. L-alanine dehydrogenase, EC 1.4.1.1
   L-alanine + H2O + NAD+ -> H+ + NADH + Ammonium + Pyruvate  (cytosol)
   Genes: 1158466.3.2040.peg or 1158466.3.2309.peg

2. Alanine Racemase, EC 5.1.1.1
   L-alanine <-> D-alanine  (cytosol)
   Genes: 1158466.3.9.peg

3. D-alanine--D-alanine ligase (EC 6.3.2.4)
   2 D-alanine + ATP -> ADP + D-Alanyl-D-alanine + H+ + phosphate  (cytosol)

4. Argininosuccinate Lyase, EC 4.3.2.1
   N(omega)-(L-Arginino)succinate <-> L-arginine + Fumarate  (cytosol)
   Genes: 1158466.3.1511_26.peg or 1158466.3.2505_25.peg

5. Argininosuccinate Synthase, EC 6.3.4.5
   L-aspartate + ATP + L-citrulline -> AMP + N(omega)-(L-Arginino)succinate + H+ + Diphosphate  (cytosol)
   Genes: 1158466.3.1512_23.peg

6. Asparagine Synthase (Glutamine-Hydrolysing), EC 6.3.5.4
   L-aspartate + ATP + L-glutamine + H2O -> AMP + L-asparagine + L-glutamate + H+ + Diphosphate  (cytosol)

7. L-Asparagine Amidohydrolase / Cyanoamino Acid Metabolism / Nitrogen Metabolism Ec:3.5.1.1 Ec:3.5.1.38
   L-asparagine + H2O -> L-aspartate + Ammonium  (cytosol)
   Genes: 1158466.3.2079_15.peg

8. Aspartate Transaminase, EC 2.6.1.1
   2-Oxoglutarate + L-aspartate <-> L-glutamate + Oxaloacetate  (cytosol)
   Genes: 1158466.3.2534.peg